One subsystem of AGORA2 Streptococcus agalactiae GD201008 001, a genome-scale metabolic model of Streptococcus agalactiae GD201008 001, version 2.01: 5 reactions and 10 genes.

- S-Alkyl-L-cysteine S-oxide <=> 2-aminoacrylic acid + Alkyl sulfenate in the cytosol. S-Alkyl-L-cysteine S-oxide alkyl-sulfenate-lyase, encoded by WP_000568316.1 or A964_RS06175.
- 2 Aryl thiol + Hydroperoxide <=> Water + alcohol + Oxidized thiol-containing reductant (R-S-S-R) in the cytosol. thiol-containing-reductant:hydroperoxide oxidoreductase, encoded by ahpC.
- Acetoacetate + Coenzyme M + Nicotinamide adenine dinucleotide phosphate <=> Carbon dioxide + Nicotinamide adenine dinucleotide phosphate - reduced + 2-(2-Oxopropylthio)ethanesulfonate in the cytosol. 2-mercaptoethanesulfonate,acetoacetate:NADP+ oxidoreductase, encoded by WP_000272353.1.
- proton + Nicotinamide adenine dinucleotide phosphate - reduced + Oxidized thioredoxin <=> Nicotinamide adenine dinucleotide phosphate + Reduced thioredoxin in the cytosol. Thioredoxin reductase (EC 1.8.1.9), encoded by A964_RS01805 or A964_RS06585.
- 2 Reduced glutathione + thiosulfate(2-) <=> Oxidized glutathione + Hydrogen sulfide + Sulfite in the cytosol. Thiosulfate thiol sulfurtransferase, encoded by WP_000173347.1 or QOR44_RS05490 or A964_RS05590 or WP_000639608.1.

Subsystem: Sulfur metabolism